Aminoacyl-tRNA biosynthesis - Lacticaseibacillus paracasei Zhang
KEGG pathway lcz00970
Organism: Lacticaseibacillus paracasei Zhang (Prokaryotes > Bacteria > Bacilli > Lacticaseibacillus)
Genes are placed on KEGG's reference pathway by orthology. The organism may not use every step.
Class: Genetic Information Processing > Translation

## Reactions
L-Tyrosine => L-Tyrosyl-tRNA(Tyr). ATP + L-Tyrosine + tRNA(Tyr) <=> AMP + Diphosphate + L-Tyrosyl-tRNA(Tyr) (R02918, EC 6.1.1.1). Catalysed by tyrosyl-tRNA synthetase: LCAZH_1969.
L-Alanine => L-Alanyl-tRNA. ATP + L-Alanine + tRNA(Ala) <=> AMP + Diphosphate + L-Alanyl-tRNA (R03038, EC 6.1.1.7). Catalysed by alanyl-tRNA synthetase: LCAZH_0727.
L-Arginine => L-Arginyl-tRNA(Arg). ATP + L-Arginine + tRNA(Arg) <=> AMP + Diphosphate + L-Arginyl-tRNA(Arg) (R03646, EC 6.1.1.19). Catalysed by arginyl-tRNA synthetase: LCAZH_1719.
L-Asparagine => L-Asparaginyl-tRNA(Asn). ATP + L-Asparagine + tRNA(Asn) <=> AMP + Diphosphate + L-Asparaginyl-tRNA(Asn) (R03648, EC 6.1.1.22). Catalysed by asparaginyl-tRNA synthetase: LCAZH_1476.
L-Asparaginyl-tRNA(Asn) => L-Aspartyl-tRNA(Asn). L-Asparaginyl-tRNA(Asn) + L-Glutamate + Orthophosphate + ADP <=> L-Aspartyl-tRNA(Asn) + L-Glutamine + ATP + H2O (R04212, EC 6.3.5.6). Catalysed by aspartyl-tRNA(Asn)/glutamyl-tRNA(Gln) amidotransferase subunit A: LCAZH_1036; aspartyl-tRNA(Asn)/glutamyl-tRNA(Gln) amidotransferase subunit B: LCAZH_1037; aspartyl-tRNA(Asn)/glutamyl-tRNA(Gln) amidotransferase subunit C: LCAZH_1035.
L-Cysteine => L-Cysteinyl-tRNA(Cys). ATP + L-Cysteine + tRNA(Cys) <=> AMP + Diphosphate + L-Cysteinyl-tRNA(Cys) (R03650, EC 6.1.1.16). Catalysed by cysteinyl-tRNA synthetase: LCAZH_2280.
L-Glutamate => L-Glutamyl-tRNA(Gln). ATP + L-Glutamate + tRNA(Gln) <=> AMP + Diphosphate + L-Glutamyl-tRNA(Gln) (R03651, EC 6.1.1.24). Catalysed by nondiscriminating glutamyl-tRNA synthetase: LCAZH_2285.
Glutaminyl-tRNA => L-Glutamyl-tRNA(Gln). Glutaminyl-tRNA + L-Glutamate + Orthophosphate + ADP <=> L-Glutamyl-tRNA(Gln) + L-Glutamine + ATP + H2O (R03905, EC 6.3.5.7). Catalysed by aspartyl-tRNA(Asn)/glutamyl-tRNA(Gln) amidotransferase subunit A: LCAZH_1036; aspartyl-tRNA(Asn)/glutamyl-tRNA(Gln) amidotransferase subunit B: LCAZH_1037; aspartyl-tRNA(Asn)/glutamyl-tRNA(Gln) amidotransferase subunit C: LCAZH_1035.
Glycine => Glycyl-tRNA(Gly). ATP + Glycine + tRNA(Gly) <=> AMP + Diphosphate + Glycyl-tRNA(Gly) (R03654, EC 6.1.1.14). Catalysed by glycyl-tRNA synthetase alpha chain: LCAZH_1497; glycyl-tRNA synthetase beta chain: LCAZH_1496.
L-Histidine => L-Histidyl-tRNA(His). ATP + L-Histidine + tRNA(His) <=> AMP + Diphosphate + L-Histidyl-tRNA(His) (R03655, EC 6.1.1.21). Catalysed by histidyl-tRNA synthetase: LCAZH_1514.
L-Isoleucine => L-Isoleucyl-tRNA(Ile). ATP + L-Isoleucine + tRNA(Ile) <=> AMP + Diphosphate + L-Isoleucyl-tRNA(Ile) (R03656, EC 6.1.1.5). Catalysed by isoleucyl-tRNA synthetase: LCAZH_1272.
L-Leucine => L-Leucyl-tRNA. ATP + L-Leucine + tRNA(Leu) <=> AMP + Diphosphate + L-Leucyl-tRNA (R03657, EC 6.1.1.4). Catalysed by leucyl-tRNA synthetase: LCAZH_0826.
L-Lysine => L-Lysyl-tRNA. ATP + L-Lysine + tRNA(Lys) <=> AMP + Diphosphate + L-Lysyl-tRNA (R03658, EC 6.1.1.6). Catalysed by lysyl-tRNA synthetase, class II: LCAZH_2964.
L-Methionine => L-Methionyl-tRNA. ATP + L-Methionine + tRNA(Met) <=> AMP + Diphosphate + L-Methionyl-tRNA (R03659, EC 6.1.1.10). Catalysed by methionyl-tRNA synthetase: LCAZH_2568.
L-Methionyl-tRNA + 10-Formyltetrahydrofolate <=> Tetrahydrofolate + N-Formylmethionyl-tRNA (R03940, EC 2.1.2.9). Catalysed by methionyl-tRNA formyltransferase: LCAZH_1615.
L-Phenylalanine => L-Phenylalanyl-tRNA(Phe). ATP + L-Phenylalanine + tRNA(Phe) <=> AMP + Diphosphate + L-Phenylalanyl-tRNA(Phe) (R03660, EC 6.1.1.20). Catalysed by phenylalanyl-tRNA synthetase alpha chain: LCAZH_1662; phenylalanyl-tRNA synthetase beta chain: LCAZH_1661.
L-Proline => L-Prolyl-tRNA(Pro). ATP + L-Proline + tRNA(Pro) <=> AMP + Diphosphate + L-Prolyl-tRNA(Pro) (R03661, EC 6.1.1.15). Catalysed by prolyl-tRNA synthetase: LCAZH_1566.
L-Serine => L-Seryl-tRNA(Ser). ATP + L-Serine + tRNA(Ser) <=> AMP + Diphosphate + L-Seryl-tRNA(Ser) (R03662, EC 6.1.1.11). Catalysed by seryl-tRNA synthetase: LCAZH_1830.
L-Threonine => L-Threonyl-tRNA(Thr). ATP + L-Threonine + tRNA(Thr) <=> AMP + Diphosphate + L-Threonyl-tRNA(Thr) (R03663, EC 6.1.1.3). Catalysed by threonyl-tRNA synthetase: LCAZH_1692.
L-Tryptophan => L-Tryptophanyl-tRNA(Trp). ATP + L-Tryptophan + tRNA(Trp) <=> AMP + Diphosphate + L-Tryptophanyl-tRNA(Trp) (R03664, EC 6.1.1.2). Catalysed by tryptophanyl-tRNA synthetase: LCAZH_2591.
L-Valine => L-Valyl-tRNA(Val). ATP + L-Valine + tRNA(Val) <=> AMP + Diphosphate + L-Valyl-tRNA(Val) (R03665, EC 6.1.1.9). Catalysed by valyl-tRNA synthetase: LCAZH_1241.
L-Aspartate => L-Aspartyl-tRNA(Asp). tRNA(Asp) + L-Aspartate + ATP <=> L-Aspartyl-tRNA(Asp) + Diphosphate + AMP (R05577, EC 6.1.1.12). Catalysed by aspartyl-tRNA synthetase: LCAZH_1513.
L-Glutamate => L-Glutamyl-tRNA(Glu). tRNA(Glu) + L-Glutamate + ATP <=> L-Glutamyl-tRNA(Glu) + Diphosphate + AMP (R05578, EC 6.1.1.24). Catalysed by nondiscriminating glutamyl-tRNA synthetase: LCAZH_2285.
L-Serine => L-Seryl-tRNA(Sec). ATP + L-Serine + tRNA(Sec) <=> AMP + Diphosphate + L-Seryl-tRNA(Sec) (R08218, EC 6.1.1.11). Catalysed by seryl-tRNA synthetase: LCAZH_1830.
L-Seryl-tRNA(Sec) => L-Selenocysteinyl-tRNA(Sec). L-Seryl-tRNA(Sec) + Selenophosphoric acid <=> L-Selenocysteinyl-tRNA(Sec) + Orthophosphate (R08219, EC 2.9.1.1). Catalysed by L-seryl-tRNA(Ser) seleniumtransferase: LCAZH_2717.

## Other genes on the map
LCAZH_ct0002: tRNA-Ala [K14218]
LCAZH_ct0003: tRNA-Ala [K14218]
LCAZH_ct0045: tRNA-Ala [K14218]
LCAZH_ct0056: tRNA-Ala [K14218]
LCAZH_ct0008: tRNA-Arg [K14219]
LCAZH_ct0050: tRNA-Arg [K14219]
LCAZH_ct0001: tRNA-Arg [K14219]
LCAZH_ct0038: tRNA-Arg [K14219]
LCAZH_ct0033: tRNA-Arg [K14219]
LCAZH_ct0034: tRNA-Arg [K14219]
LCAZH_ct0029: tRNA-Asn [K14220]
LCAZH_ct0044: tRNA-Asn [K14220]
LCAZH_ct0047: tRNA-Asn [K14220]
LCAZH_ct0013: tRNA-Asp [K14221]
LCAZH_ct0021: tRNA-Asp [K14221]
LCAZH_ct0027: tRNA-Cys [K14222]
LCAZH_ct0026: tRNA-Gln [K14223]
LCAZH_ct0036: tRNA-Gln [K14223]
LCAZH_ct0018: tRNA-Glu [K14224]
LCAZH_ct0043: tRNA-Glu [K14224]
LCAZH_ct0035: tRNA-Glu [K14224]
LCAZH_ct0015: tRNA-Gly [K14225]
LCAZH_ct0007: tRNA-Gly [K14225]
LCAZH_ct0049: tRNA-Gly [K14225]
LCAZH_ct0052: tRNA-Gly [K14225]
LCAZH_ct0039: tRNA-Gly [K14225]
LCAZH_ct0025: tRNA-His [K14226]
LCAZH_ct0016: tRNA-Ile [K14227]
LCAZH_ct0046: tRNA-Ile [K14227]
LCAZH_ct0057: tRNA-Ile [K14227]
LCAZH_ct0040: tRNA-Leu [K14228]
LCAZH_ct0053: tRNA-Leu [K14228]
LCAZH_ct0028: tRNA-Leu [K14228]
LCAZH_ct0032: tRNA-Leu [K14228]
LCAZH_ct0051: tRNA-Leu [K14228]
LCAZH_ct0059: tRNA-Lys [K14229]
LCAZH_ct0005: tRNA-Lys [K14229]
LCAZH_ct0054: tRNA-Lys [K14229]
LCAZH_ct0012: tRNA-Met [K14230]
LCAZH_ct0020: tRNA-Met [K14230]
LCAZH_ct0011: tRNA-Met [K14230]
LCAZH_ct0010: tRNA-Met [K14230]
LCAZH_ct0014: tRNA-Phe [K14231]
LCAZH_ct0022: tRNA-Phe [K14231]
LCAZH_ct0048: tRNA-Pro [K14232]
LCAZH_ct0009: tRNA-Pro [K14232]
LCAZH_ct0017: tRNA-Ser [K14233]
LCAZH_ct0019: tRNA-Ser [K14233]
LCAZH_ct0030: tRNA-Ser [K14233]
LCAZH_ct0037: tRNA-Ser [K14233]
LCAZH_ct0042: tRNA-Thr [K14234]
LCAZH_ct0006: tRNA-Thr [K14234]
LCAZH_ct0058: tRNA-Thr [K14234]
LCAZH_ct0024: tRNA-Trp [K14235]
LCAZH_ct0023: tRNA-Tyr [K14236]
LCAZH_ct0041: tRNA-Tyr [K14236]
LCAZH_ct0004: tRNA-Val [K14237]
LCAZH_ct0031: tRNA-Val [K14237]
LCAZH_ct0055: tRNA-Val [K14237]
